One subsystem of bin25.mdl (vicru93/Community-scale-metabolic-modelling-in-AD), a genome-scale metabolic model of an organism or community that the file does not name: 12 reactions and 4 genes.
The model file names no subsystems; reactions are grouped by the subsystem or pathway that their identifiers have in BiGG, VMH, KEGG or MetaCyc, so a group may be only a fragment of its pathway.

reaction | equation | compartment | EC | gene rule | PMID
(R)-3-Hydroxytetradecanoly-[acyl-carrier-protein]:UDP-N-acetyl-glucosamine 3-O-(3-hydroxytetradecanoyl)transferase | UDP-N-acetylglucosamine + H+ + HMA => UDP-3-O-(beta-hydroxymyristoyl)-N-acetylglucosamine + ACP | cytosol | 2.3.1.129 | bin25.fa_assembly.RAST.CDS.157_mRNA and bin25.fa_assembly.RAST.CDS.1020 and bin25.fa_assembly.RAST.CDS.1020_mRNA and bin25.fa_assembly.RAST.CDS.157 | -
UDP-3-O-[(3R)-3-hydroxymyristoyl]-N-acetylglucosamine amidohydrolase | H2O + UDP-3-O-(beta-hydroxymyristoyl)-N-acetylglucosamine => Acetate + UDP-3-O-(beta-hydroxymyristoyl)-D-glucosamine | cytosol | 3.5.1.108 | - | -
(3R)-3-hydroxymyristoyl-[acyl-carrier protein]:UDP-3-O-[(3R)-3-hydroxymyristoyl]-alpha-D-glucosamine N-acetyltransferase | UDP-3-O-(beta-hydroxymyristoyl)-D-glucosamine + HMA => UDP-2,3-bis(3-hydroxytetradecanoyl)glucosamine + ACP | cytosol | 2.3.1.191 | - | -
UDP-2,3-bis(3-hydroxytetradecanoyl)glucosamine:2,3-bis-(3-hydroxytetradecanoyl)-alpha-D-glucosaminyl-1-phosphate 2,3-bis(3-hydroxytetradecanoyl)-glucosaminyltransferase | UDP-2,3-bis(3-hydroxytetradecanoyl)glucosamine + Lipid X => UDP + Lipid A disaccharide | cytosol | 2.4.1.182 | - | -
ATP:2,3,2',3'-tetrakis(3-hydroxytetradecanoyl)-D-glucosaminyl-beta-D-1,6-glucosaminyl-alpha-phosphate 4-O'-phosphotransferase | Lipid A disaccharide + ATP => Lipid IV(A) + ADP + H+ | cytosol | 2.7.1.130 | - | -
CMP-3-deoxy-D-manno-oct-2-ulosonate:lipid IVA 3-deoxy-D-manno-oct-2-ulosonate transferase | CMP-KDO + Lipid IV(A) => CMP + H+ + KDO-lipid IV(A) | cytosol | 2.4.99.12 | - | -
CMP-3-deoxy-D-manno-oct-2-ulosonate:(KDO)-lipid IVA 3-deoxy-D-manno-oct-2-ulosonate transferase | KDO-lipid IV(A) + CMP-KDO => CMP + H+ + kdo2-lipid iva | cytosol | 2.4.99.13 | - | -
Endotoxin Synthesis (lauroyl transferase) | kdo2-lipid iva + Dodecanoyl-ACP => Lauroyl-KDO2-lipid IV(A) + ACP | cytosol | 2.3.1.-, 2.3.1.241 | - | -
UDP-2,3-bis[(3R)-3-hydroxymyristoyl]-alpha-D-glucosamine 2,3-bis[(3R)-3-hydroxymyristoyl]-beta-D-glucosaminyl 1-phosphate phosphohydrolase | H2O + UDP-2,3-bis(3-hydroxytetradecanoyl)glucosamine => 2 H+ + UMP + Lipid X | cytosol | 3.6.1.54 | - | -
phosphoenolpyruvate:D-arabinose-5-phosphate C-(1-carboxyvinyl)transferase (phosphate-hydrolysing, 2-carboxy-2-oxoethyl-forming) | H2O + Phosphoenolpyruvate + D-Arabinose5-phosphate => 3-Deoxy-D-manno-octulosonate8-phosphate + Phosphate | cytosol | 2.5.1.55, 4.1.2.16 | - | -
3-Deoxy-D-manno-octulosonate-8-phosphate 8-phosphohydrolase | H2O + 3-Deoxy-D-manno-octulosonate8-phosphate => KDO + Phosphate | cytosol | 3.1.3.45 | - | -
CTP:3-deoxy-D-manno-octulosonate cytidylyltransferase | CTP + KDO => CMP-KDO + PPi + H+ | cytosol | 2.7.7.38 | - | -

Subsystem: Lipopolysaccharide biosynthesis